Path2Models BMID000000140549: Phenylalanine metabolism
Organism: Shewanella frigidimarina (strain NCIMB 400)
19 reactions and 36 genes.
The model assigns no subsystems; reactions are grouped by the KEGG pathway of their KEGG reaction, so a group may be only a fragment of its pathway. Arrows are two-way because the pipeline did not curate directions.

1. L-Phenylalanine:2-oxoglutarate aminotransferase, EC 2.6.1.1, 2.6.1.24, 2.6.1.42, 2.6.1.5, 2.6.1.57, 2.6.1.58, 2.6.1.60, 2.6.1.7, 2.6.1.9
   2-oxoglutarate + L-phenylalanine ⇌ keto-phenylpyruvate + L-glutamate  (intracellular)
   Genes: SFRI_RS10405 or hisC or SFRI_RS10935 or MetaCyc_GIXS_2096_MONOMER or MetaCyc_GIXS_2200_MONOMER

2. Phenylpyruvate:oxygen oxidoreductase (hydroxylating,decarboxylating), EC 1.13.11.27
   CO(2) + (2-hydroxyphenyl)acetate ⇌ keto-phenylpyruvate + dioxygen  (intracellular)
   Genes: hppD or MetaCyc_GIXS_2410_MONOMER

3. L-Phenylalanine,tetrahydrobiopterin:oxygen oxidoreductase (4-hydroxylating), EC 1.14.16.1
   5,6,7,8-tetrahydrobiopterin + dioxygen + L-phenylalanine ⇌ H2O + D-erythro-7,8-dihydrobiopterin + L-tyrosine zwitterion  (intracellular)
   Genes: phhA

4. L-Phenylalanine:oxygen 2-oxidoreductase (decarboxylating), EC 1.11.1.21, 1.11.1.7
   dioxygen + L-phenylalanine ⇌ CO(2) + 2-phenylacetamide  (intracellular)
   Genes: katG or katG

5. 2-phenylacetamide amidohydrolase, EC 3.5.1.4
   H(+) + H2O + 2-phenylacetamide ⇌ H(+) + NH4(+) + phenylacetate  (intracellular)
   Genes: SFRI_RS08325

6. L-phenylalanine:NAD+ oxidoreductase (deaminating), EC 1.4.1.20, 1.4.1.9
   H2O + NAD(+) + L-phenylalanine ⇌ H(+) + NADH(2-) + NH4(+) + keto-phenylpyruvate  (intracellular)
   Genes: hisC or SFRI_RS10405 or SFRI_RS10935

7. acetaldehyde:NAD+ oxidoreductase (CoA-acetylating), EC 1.2.1.10
   H(+) + NADH(2-) + acetyl-CoA(4-) ⇌ CoA + acetaldehyde + NAD(+)  (intracellular)
   Genes: adhE or MetaCyc_GIXS_977_MONOMER or MetaCyc_GIXS_2106_MONOMER

8. (S)-3-hydroxyacyl-CoA:NAD+ oxidoreductase, EC 1.1.1.157, 1.1.1.35
   H(+) + NADH(2-) + 3-oxoadipyl-CoA(5-) ⇌ 3-hydroxyadipyl-CoA + NAD(+)  (intracellular)
   Genes: fadB or fadJ or MetaCyc_GIXS_13_MONOMER or MetaCyc_GIXS_2773_MONOMER

9. (3S)-3-hydroxyacyl-CoA hydro-lyase, EC 4.2.1.17
   H2O + 2,3-didehydroadipoyl-CoA ⇌ 3-hydroxyadipyl-CoA  (intracellular)
   Genes: SFRI_RS10515 or SFRI_RS10520 or fadB or fadJ

10. Phenylethylalcohol:NAD+ oxidoreductase, EC 1.1.1.1, 1.1.1.90
   H(+) + NADH(2-) + phenylacetaldehyde ⇌ 2-phenylethanol + NAD(+)  (intracellular)
   Genes: MetaCyc_GIXS_243_MONOMER or MetaCyc_GIXS_806_MONOMER or MetaCyc_GIXS_844_MONOMER or MetaCyc_GIXS_1457_MONOMER or MetaCyc_GIXS_1677_MONOMER or MetaCyc_GIXS_1967_MONOMER or MetaCyc_GIXS_2134_MONOMER or MetaCyc_GIXS_3544_MONOMER or MetaCyc_GIXS_3790_MONOMER or MetaCyc_GIXS_4192_MONOMER

11. L-Phenylalanine:oxygen oxidoreductase (deaminating), EC 1.4.3.2
   H2O + dioxygen + L-phenylalanine ⇌ NH4(+) + keto-phenylpyruvate + hydrogen peroxide  (intracellular)
   Genes: hisC or SFRI_RS10405 or SFRI_RS10935

12. L-phenylalanine:pyruvate aminotransferase, EC 2.6.1.58
   pyruvate + L-phenylalanine ⇌ keto-phenylpyruvate + L-alanine zwitterion  (intracellular)
   Genes: hisC or SFRI_RS10405 or SFRI_RS10935

13. Phenylacetate:CoA ligase, EC 6.2.1.-, 6.2.1.30
   diphosphate(3-) + AMP + phenylacetyl-CoA(4-) ⇌ CoA + ATP + phenylacetate  (intracellular)
   Genes: SFRI_RS09445 or MetaCyc_GIXS_1903_MONOMER

14. phenylacetyl-CoA:oxygen oxidoreductase (1,2-epoxidizing), EC 1.14.13.149
   H2O + 2-(1,2-epoxy-1,2-dihydrophenyl)acetyl-CoA + NADP(+) ⇌ H(+) + dioxygen + phenylacetyl-CoA(4-) + NADPH  (intracellular)

15. N-Benzoylglycine amidohydrolase, EC 3.5.1.32
   benzoate + glycine ⇌ N-benzoylglycine + H2O  (intracellular)
   Genes: SFRI_RS18530 or MetaCyc_GIXS_3722_MONOMER

16. Succinyl-CoA:acetyl-CoA C-acyltransferase, EC 2.3.1.-, 2.3.1.16, 2.3.1.174
   CoA + 3-oxoadipyl-CoA(5-) ⇌ acetyl-CoA(4-) + succinyl-CoA(5-)  (intracellular)
   Genes: fadA or fadI

17. 2-oxepin-2(3H)-ylideneacetyl-CoA hydrolyase, EC 3.7.1.16
   H2O + oxepin-CoA ⇌ 3-oxo-5,6-dehydrosuberyl-CoA semialdehyde  (intracellular)

18. 3-oxo-5,6-dehydrosuberyl-CoA semialdehyde:NADP+ oxidoreductase, EC 1.17.1.7
   H2O + 3-oxo-5,6-dehydrosuberyl-CoA semialdehyde + NADP(+) ⇌ 2 H(+) + 3-oxo-5,6-dehydrosuberyl-CoA + NADPH  (intracellular)

19. 2-(1,2-epoxy-1,2-dihydrophenyl)acetyl-CoA isomerase, EC 5.3.3.18
   oxepin-CoA ⇌ 2-(1,2-epoxy-1,2-dihydrophenyl)acetyl-CoA  (intracellular)
   Genes: MetaCyc_GIXS_3453_MONOMER